PWY-8189 in an organism or community that the file does not name
Subsystem of EL (cumbof/muODE), a genome-scale metabolic model of an organism or community that the file does not name. It holds 4 reactions and 5 genes.

reaction | equation | compartment | EC | gene rule | PMID
rxn00191_c0: L-Alanine:2-oxoglutarate aminotransferase | 2-Oxoglutarate + L-Alanine ⇌ Pyruvate + L-Glutamate | cytosol | 2.6.1.2 | CP001726_1_1465 | -
rxn05938_c0: pyruvate ferredoxin oxidoreductase | CO2 + H+ + Acetyl-CoA + 2 Reducedferredoxin ⇌ Pyruvate + CoA + 2 Oxidizedferredoxin | cytosol | 1.2.7.1 | CP001726_1_421 and CP001726_1_422 | -
rxn10951_c0: PDH2 | Pyruvate + 2 H+ + CoA + FMN → CO2 + Acetyl-CoA + FMNH2 | cytosol | 1.2.7.1 | CP001726_1_421 and CP001726_1_422 | -
rxn05940_c0: 2-oxobutanoate:ferredoxin 2-oxidoreductase (CoA-propionylating) | CoA + 2-Oxobutyrate + 2 Oxidizedferredoxin → CO2 + H+ + Propionyl-CoA + 2 Reducedferredoxin | cytosol | 1.2.7.1 | (CP001726_1_1700 or CP001726_1_422) and (CP001726_1_1701 or CP001726_1_421) | -

Genes: CP001726_1_1465, CP001726_1_421, CP001726_1_422, CP001726_1_1700, CP001726_1_1701